A KEGG organism pathway
Organism: Azospirillum sp. TSA2s (Prokaryotes > Bacteria > Alphaproteobacteria > Azospirillum)
Projected from a reference pathway through KEGG orthologs, so not all of it need apply to this organism.
Only part of this genome's gene assignments is listed here.

## Reactions
- L-Alanine <=> D-Alanine (R00401, EC 5.1.1.1). Catalysed by alanine racemase: alr (E6C67_08750).
- D-Glutamine => D-Glutamate. D-Glutamine + H2O <=> D-Glutamate + Ammonia (R01579, EC 3.5.1.2). Catalysed by phosphoribosylformylglycinamidine synthase subunit PurQ / glutaminase: purQ (E6C67_24660).
- L-Glutamate <=> D-Glutamate (R00260, EC 5.1.1.3). Catalysed by glutamate racemase: murI (E6C67_24175).
- meso-2,6-Diaminoheptanedioate => L-Lysine. meso-2,6-Diaminoheptanedioate <=> L-Lysine + CO2 (R00451, EC 4.1.1.20). Catalysed by diaminopimelate decarboxylase: lysA (E6C67_01420).

Name of this pathway: D-Amino acid metabolism - Azospirillum sp. TSA2s
KEGG pathway azp00470
Class: Metabolism > Metabolism of other amino acids
